One subsystem of EMBL GEMs Prevotella oulorum JCM 14966, a genome-scale metabolic model of Prevotella oulorum JCM 14966: 7 reactions and 6 genes.
The model file names no subsystems; reactions are grouped by the subsystem or pathway that their identifiers have in BiGG, VMH, KEGG or MetaCyc, so a group may be only a fragment of its pathway.

reaction | equation | compartment | EC | gene rule | PMID
Adenosylmethionine decarboxylase | S-Adenosyl-L-methionine + H+ => S-Adenosylmethioninamine + CO2 | cytosol | 4.1.1.50 | - | -
Spermidine synthase | S-Adenosylmethioninamine + Putrescine => 5-Methylthioadenosine + H+ + Spermidine | cytosol | 2.5.1.16 | - | -
Methylthioadenosine nucleosidase | 5-Methylthioadenosine + H2O => 5-Methylthio-D-ribose + Adenine | cytosol | 3.2.2.9 | WP_025070248.1 | -
Aminopeptidase (pro-gly) | H2O + L-Prolinylglycine => Glycine + L-Proline | cytosol | - | WP_025070575.1 or WP_025071360.1 | -
Arginine decarboxylase | L-Arginine + H+ => Agmatine + CO2 | cytosol | 4.1.1.19 | WP_025069712.1 | -
Arginine decarboxylase | L-Arginine + H+ => Agmatine + CO2 | periplasm | 4.1.1.19 | WP_025069712.1 | -
Carbamoyl-phosphate synthase (glutamine-hydrolysing) | 2 ATP + L-Glutamine + H2O + Bicarbonate => 2 ADP + Carbamoyl phosphate + L-Glutamate + 2 H+ + Phosphate | cytosol | 6.3.5.5 | WP_025070791.1 or (WP_025070791.1 and WP_025070792.1) | -

Genes: WP_025070575.1, WP_025071360.1, WP_025069712.1, WP_025070791.1, WP_025070792.1, WP_025070248.1

Subsystem: Arginine and proline metabolism